Organism: Mus musculus
Category: Metabolic

Summary
A triglyceride (TG, triacylglycerol, TAG, or triacylglyceride) is an ester derived from glycerol and three fatty acids. Triglycerides are the main constituents of body fat in humans and other animals, as well as vegetable fat. They are also present in the blood to enable the bidirectional transference of adipose fat and blood glucose from the liver, and are a major component of human skin oils (Wikipedia). De novo biosynthesis of triglycerides is also known as the phosphatidic acid pathway, and it is mainly associated with the liver and adipose tissue. All membrane-localized enzymes are coloured dark green in the image. First, dihydroxyacetone phosphate (or glycerone phosphate) from glycolysis is used by the cytosolic enzyme glycerol-3-phosphate dehydrogenase [NAD(+)] to synthesize sn-glycerol 3-phosphate. Second, the mitochondrial outer membrane enzyme glycerol-3-phosphate acyltransferase esterifies an acyl-group to the sn-1 position of sn-glycerol 3-phosphate to form 1-acyl-sn-glycerol 3-phosphate (lysophosphatidic acid or LPA). The next three steps are localized to the endoplasmic reticulum membrane. The enzyme 1-acyl-sn-glycerol-3-phosphate acyltransferase converts LPA into phosphatidic acid (1,2-diacyl-sn-glycerol 3-phosphate) by esterifying an acyl-group to the sn-2 position of the glycerol backbone. Next, magnesium-dependent phosphatidate phosphatase catalyzes the conversion of phosphatidic acid into diacylglycerol. Last, the enzyme diacylglycerol O-acyltransferase synthesizes triacylglycerol from diacylglycerol and a fatty acyl-CoA.

Proteins
Diacylglycerol O-acyltransferase 1 (Dgat1, Q9Z2A7); Glycerol-3-phosphate acyltransferase 1, mitochondrial (Gpam, Q61586); Phosphatidate phosphatase LPIN1 (Lpin1, Q91ZP3); 1-acyl-sn-glycerol-3-phosphate acyltransferase beta (Agpat2, Q8K3K7); Glycerol-3-phosphate dehydrogenase [NAD(+)], cytoplasmic (Gpd1, P13707)

Metabolites
Coenzyme A; DG(20:0/15:0/0:0); Dihydroxyacetone phosphate; Eicosanoyl-CoA; Glycerol 3-phosphate; Hydrogen Ion; Isotetradecanoyl-CoA; LPA(20:0/0:0); NAD; NADH; PA(20:0/15:0); Pentadecanoyl-CoA; Phosphate; TG(20:0/15:0/i-14:0); Water

Steps
1. NADH + Dihydroxyacetone phosphate + Hydrogen Ion => NAD + Glycerol 3-phosphate; catalyst: Glycerol-3-phosphate dehydrogenase [NAD(+)], cytoplasmic (Gpd1)
2. Eicosanoyl-CoA + Glycerol 3-phosphate => Coenzyme A + LPA(20:0/0:0); catalyst: Glycerol-3-phosphate acyltransferase 1, mitochondrial (Gpam)
3. Transport: LPA(20:0/0:0) [Mitochondrial Outer Membrane] => LPA(20:0/0:0) [Endoplasmic Reticulum Membrane]
4. LPA(20:0/0:0) + Pentadecanoyl-CoA => Coenzyme A + PA(20:0/15:0); catalyst: 1-acyl-sn-glycerol-3-phosphate acyltransferase beta (Agpat2)
5. Water + PA(20:0/15:0) => DG(20:0/15:0/0:0) + Phosphate; catalyst: Phosphatidate phosphatase LPIN1 (Lpin1)
6. Isotetradecanoyl-CoA + DG(20:0/15:0/0:0) => Coenzyme A + TG(20:0/15:0/i-14:0); catalyst: Diacylglycerol O-acyltransferase 1 (Dgat1)

Linked pathways
Glycolysis via Dihydroxyacetone phosphate

Pathway: De Novo Triacylglycerol Biosynthesis TG(20:0/15:0/i-14:0) (SMP0101832, PW102872)